MAG4 (Sahak212/metabolic_models): tetrapyrrole biosynthesis I (from glutamate)
Organism: an organism or community that the file does not name
6 reactions and 6 genes.

reaction | equation | compartment | EC | gene rule | PMID
rxn00029_c0: 5-aminolevulinate hydro-lyase (adding 5-aminolevulinate and cyclizing; porphobilinogen-forming) | 2 5-Aminolevulinate => 2 H2O + H+ + Porphobilinogen | cytosol | 4.2.1.24 | contig_3_82110_81208 | -
rxn00060_c0: porphobilinogen:(4-[2-carboxyethyl]-3-[carboxymethyl]pyrrol-2-yl)methyltransferase (hydrolysing) | H2O + 4 Porphobilinogen => 4 NH3 + Hydroxymethylbilane | cytosol | 2.5.1.61, 4.3.1.8 | contig_3_85974_85072 | -
rxn02264_c0: Hydroxymethylbilane hydro-lyase(cyclizing) | Hydroxymethylbilane <=> H2O + UroporphyrinogenIII | cytosol | 4.2.1.75 | contig_3_85037_83541 | -
rxn01629_c0: (S)-4-Amino-5-oxopentanoate 4,5-aminomutase | 5-Aminolevulinate <=> L-Glutamate1-semialdehyde | cytosol | 5.4.3.8 | contig_3_79150_77876 | -
rxn06591_c0: L-glutamate-semialdehyde: NADP+ oxidoreductase(L-glutamyl-tRNA(Glu)-forming) | H+ + NADPH + L-Glutamyl-tRNA-Glu => NADP + L-Glutamate1-semialdehyde + tRNA-Glu | cytosol | 1.2.1.70 | contig_3_87363_86104 | -
rxn06937_c0: L-Glutamate:tRNA(Glu) ligase (AMP-forming) | ATP + L-Glutamate + tRNA-Glu => PPi + H+ + AMP + L-Glutamyl-tRNA-Glu | cytosol | 6.1.1.17 | contig_2_1033217_1034647 | -

Genes: contig_3_82110_81208, contig_3_85974_85072, contig_3_79150_77876, contig_3_85037_83541, contig_3_87363_86104, contig_2_1033217_1034647